Butanoate metabolism in Firmicutes bacterium CAG:102 (metagenomic species pangenome msp_0258)
Subsystem of Gut microbiome atlas model msp_0258, a genome-scale metabolic model of Firmicutes bacterium CAG:102 (metagenomic species pangenome msp_0258). It holds 10 reactions.
The model file names no subsystems; reactions are grouped by the subsystem or pathway that their identifiers have in BiGG, VMH, KEGG or MetaCyc, so a group may be only a fragment of its pathway.

- Maleate <-> Fumarate in the cytosol. Maleate cis-trans-isomerase (EC 5.2.1.1), no gene assigned.
- NADH + H+ + 4-Oxobutanoate -> NAD + 4-Hydroxybutanoate in the cytosol. 4-Hydroxybutanoate:NAD+ oxidoreductase (EC 1.1.1.61), no gene assigned.
- Acetyl-CoA + 4-Hydroxybutanoate <-> Acetate + 4-Hydroxybutyryl-CoA in the cytosol. acetyl-CoA: 4-hydroxybutanoate CoA transferase (EC 2.8.3.-), no gene assigned.
- Acetate + Butyryl-CoA -> Acetyl-CoA + Butyrate in the cytosol. Butanoyl-CoA:acetate CoA-transferase (EC 2.8.3.8), no gene assigned.
- 4-Hydroxybutyryl-CoA <-> H2O + 3-Butenoyl-CoA in the cytosol. 4-hydroxybutyryl-CoA dehydratase (EC 4.2.1.120), no gene assigned.
- 3-Butenoyl-CoA <-> Crotonyl-CoA in the cytosol. Vinylacetyl-CoA delta3-delta2-isomerase (EC 5.3.3.3), no gene assigned.
- NADH + H+ + ACTN -> NAD + (S,S)-2,3-Butanediol in the cytosol. (S,S)-Butane-2,3-diol:NAD+ oxidoreductase (EC 1.1.1.76), no gene assigned.
- NADH + H+ + Butanal -> NAD + n-Butanol in the cytosol. rxn02527 (EC 1.1.1.-), no gene assigned.
- NADPH + H+ + Butanal <-> NADP + n-Butanol in the cytosol. rxn02528 (EC 1.1.1.-), no gene assigned.
- H2O + NAD + 3-Butyn-1-al -> NADH + 2 H+ + 3-Butynoate in the cytosol. 3-Butyn-1-al:NAD+ oxidoreductase (EC 1.2.1.3), no gene assigned.